Cardiolipin Biosynthesis CL(14:0/18:2(9Z,11Z)/i-19:0/20:0) (SMP0275465)

Organism: Mus musculus
Category: Metabolite Pathway / Metabolic

Summary:
Cardiolipin (CL) is an important component of the inner mitochondrial membrane where it constitutes about 20% of the total lipid composition. It is essential for the optimal function of numerous enzymes that are involved in mitochondrial energy metabolism (Wikipedia). Cardiolipin biosynthesis occurs mainly in the mitochondria, but there also exists an alternative synthesis route for CDP-diacylglycerol that takes place in the endoplasmic reticulum. This second route may supplement this pathway. All membrane-localized enzymes are coloured dark green in the image. First, dihydroxyacetone phosphate (or glycerone phosphate) from glycolysis is used by the cytosolic enzyme glycerol-3-phosphate dehydrogenase [NAD(+)] to synthesize sn-glycerol 3-phosphate. Second, the mitochondrial outer membrane enzyme glycerol-3-phosphate acyltransferase esterifies an acyl-group to the sn-1 position of sn-glycerol 3-phosphate to form 1-acyl-sn-glycerol 3-phosphate (lysophosphatidic acid or LPA). Third, the enzyme 1-acyl-sn-glycerol-3-phosphate acyltransferase converts LPA into phosphatidic acid (PA or 1,2-diacyl-sn-glycerol 3-phosphate) by esterifying an acyl-group to the sn-2 position of the glycerol backbone. PA is then transferred to the inner mitochondrial membrane to continue cardiolipin synthesis. Fourth, magnesium-dependent phosphatidate cytidylyltransferase catalyzes the conversion of PA into CDP-diacylglycerol. Fifth, CDP-diacylglycerol--glycerol-3-phosphate 3-phosphatidyltransferase synthesizes phosphatidylglycerophosphate (PGP). Sixth, phosphatidylglycerophosphatase and protein-tyrosine phosphatase dephosphorylates PGP to form phosphatidylglycerol (PG). Last, cardiolipin synthase catalyzes the synthesis of cardiolipin by transferring a phosphatidyl group from a second CDP-diacylglycerol to PG. It requires a divalent metal cation cofactor.

References:
PMID 3027100, PMID 3755721, PMID 3015943, PMID 1721057, PMID 16682971, PMID 16141072